One subsystem of EMBL GEMs Capnocytophaga ochracea DSM 7271, a genome-scale metabolic model of Capnocytophaga ochracea DSM 7271: 9 reactions and 6 genes.
The model file names no subsystems; reactions are grouped by the subsystem or pathway that their identifiers have in BiGG, VMH, KEGG or MetaCyc, so a group may be only a fragment of its pathway.

1. Alkaline phosphatase  Dihydroneopterin, EC 3.1.3.1
   2-Amino-4-hydroxy-6-(erythro-1,2,3-trihydroxypropyl)dihydropteridine triphosphate + 3 H2O => Dihydroneopterin + 2 H+ + 3 Phosphate  (cytosol)
   Genes: COCH_RS02015

2. Dihydrofolate reductase
   7,8-Dihydrofolate + NADP+ <=> NADPH + Folate  (cytosol)
   Genes: COCH_RS02490

3. Formate-tetrahydrofolate ligase, EC 6.3.4.3
   ATP + Formate + 5,6,7,8-Tetrahydrofolate => 10-Formyltetrahydrofolate + ADP + Phosphate  (cytosol)
   Genes: COCH_RS02280

4. Methenyltetrahydrofolate cyclohydrolase, EC 3.5.4.9
   H2O + 5,10-Methenyltetrahydrofolate <=> 10-Formyltetrahydrofolate + H+  (cytosol)
   Genes: COCH_RS02280 or folD

5. Glycolaldehyde dehydrogenase, EC 1.2.1.21
   Glycolaldehyde + H2O + NAD+ => Glycolate + 2 H+ + NADH  (cytosol)

6. Methylenetetrahydrofolate dehydrogenase (NADP), EC 1.5.1.5
   5,10-Methylenetetrahydrofolate + NADP+ <=> 5,10-Methenyltetrahydrofolate + NADPH  (cytosol)
   Genes: folD

7. Tetrahydrofolate aminomethyltransferase, EC 2.1.2.10
   H2O + 5,10-Methenyltetrahydrofolate => 5-Formyltetrahydrofolate + H+  (cytosol)
   Genes: glyA

8. Aminomethyltransferase, EC 2.1.2.10
   5-Formyltetrahydrofolate + H+ => H2O + 5,10-Methenyltetrahydrofolate  (cytosol)
   Genes: COCH_RS09055

9. 5 formethyltetrahydrofolate cyclo ligase, EC 6.3.3.2
   5-Formyltetrahydrofolate + ATP => ADP + 5,10-Methenyltetrahydrofolate + Phosphate  (cytosol)
   Genes: COCH_RS09055

Subsystem: Folate Metabolism